Starch and sucrose metabolism in Bacteroides cellulosilyticus
Subsystem of 246787.511 (emmamglass/ProbioticsAndWomensHealth), a genome-scale metabolic model of Bacteroides cellulosilyticus. It holds 13 reactions and 69 genes.
The model file names no subsystems; reactions are grouped by the subsystem or pathway that their identifiers have in BiGG, VMH, KEGG or MetaCyc, so a group may be only a fragment of its pathway.
Gene identifiers with a prefix, such as bcel:BcellWH2_04264, appear to be sequence matches in KEGG and can belong to other species.

reaction | equation | compartment | EC | gene rule | PMID
R06088 | H2O + Sucrose <-> FRUCTOSE + ALPHA-D-GLUCOSE | cytosol | 3.2.1.20, 3.2.1.26, 3.2.1.48 | bcel:BcellWH2_04264 or bcel:BcellWH2_01209 or afl:Aflv_2783 or hyj:FHG12_11455 or zga:ZOBELLIA_316 or ruf:TH63_00410 or mas:Mahau_2677 or bcel:BcellWH2_01342 or bcel:BcellWH2_04493 or bis:DXK01_019565 or bcel:BcellWH2_02002 or gwc:GWCH70_0704 or bcel:BcellWH2_01208 or bcel:BcellWH2_02703 or bcel:BcellWH2_05313 or mil:ML5_4286 or bcel:BcellWH2_04836 or bcel:BcellWH2_04823 or bis:DXK01_005745 | -
maltose glucohydrolase | Maltose + H2O <-> 2 ALPHA-D-GLUCOSE | cytosol | 3.2.1.20 | bcel:BcellWH2_04264 or bcel:BcellWH2_01209 or hyj:FHG12_11455 or zga:ZOBELLIA_316 or ruf:TH63_00410 or mas:Mahau_2677 or bcel:BcellWH2_04493 or bis:DXK01_019565 or bcel:BcellWH2_02002 or gwc:GWCH70_0704 or bcel:BcellWH2_01208 or bcel:BcellWH2_02703 or bcel:BcellWH2_05313 or bcel:BcellWH2_04836 or bcel:BcellWH2_04823 or bis:DXK01_005745 | -
Maltose:phosphate 1-beta-D-glucosyltransferase | beta-D-Glucose 1-phosphate + ALPHA-D-GLUCOSE -> Phosphate + Maltose | cytosol | 2.4.1.8 | bcel:BcellWH2_01302 | -
Hexokinase | ATP + FRUCTOSE <-> ADP + H+ + 6-O-phosphonato-beta-D-fructofuranose | cytosol | 2.7.1.1, 2.7.1.4 | bcel:BcellWH2_02587 or bcel:BcellWH2_01335 or bme:BMEI1779 | -
D-Glucoside glucohydrolase | D-Glucoside + H2O <-> ROH + D-Glucose | cytosol | 3.2.1.21 | bcel:BcellWH2_04356 or bcel:BcellWH2_02424 or boa:Bovatus_02942 or bcel:BcellWH2_02757 or bis:DXK01_019555 or bcel:BcellWH2_02557 or bfs:BF9343_2818 or bcel:BcellWH2_04481 or bcel:BcellWH2_02271 or bcel:BcellWH2_02291 or bcel:BcellWH2_03348 or bcel:BcellWH2_03595 or lpk:LACPI_0678 or bis:DXK01_002960 or bcel:BcellWH2_02159 or bcel:BcellWH2_03260 or bcel:BcellWH2_02312 or hyj:FHG12_16350 or bcel:BcellWH2_03637 or bcel:BcellWH2_03517 or bcel:BcellWH2_01579 or bcel:BcellWH2_03042 or bcel:BcellWH2_02908 or bcel:BcellWH2_03026 or bcel:BcellWH2_03644 or bcel:BcellWH2_02034 or bcel:BcellWH2_04094 or bcel:BcellWH2_04212 or bcel:BcellWH2_03234 or salh:HMF8227_00894 or bis:DXK01_002555 | -
Alpha,Alpha-Trehalase (Vacuolar) | TRHL + H2O <-> 2 D-Glucose | cytosol | 3.2.1.28 | msv:Mesil_0668 or spik:EXU85_31865 | -
Cellobiose Glucohydrolase | CELB + H2O <-> 2 beta-D-Glucose | cytosol | 3.2.1.21 | bcel:BcellWH2_04356 or bcel:BcellWH2_02424 or boa:Bovatus_02942 or bcel:BcellWH2_02757 or bis:DXK01_019555 or bcel:BcellWH2_02557 or bfs:BF9343_2818 or bcel:BcellWH2_04481 or bcel:BcellWH2_02271 or bcel:BcellWH2_02291 or bcel:BcellWH2_03348 or bcel:BcellWH2_03595 or lpk:LACPI_0678 or bis:DXK01_002960 or bcel:BcellWH2_02159 or bcel:BcellWH2_03260 or bcel:BcellWH2_02312 or hyj:FHG12_16350 or bcel:BcellWH2_03637 or bcel:BcellWH2_03517 or bcel:BcellWH2_01579 or bcel:BcellWH2_03042 or bcel:BcellWH2_02908 or bcel:BcellWH2_03026 or bcel:BcellWH2_03644 or bcel:BcellWH2_02034 or bcel:BcellWH2_04094 or bcel:BcellWH2_04212 or bcel:BcellWH2_03234 or salh:HMF8227_00894 or bis:DXK01_002555 | -
UDP glucuronic epimerase | UDPglucuronate <-> UDPgalacturonate | cytosol | 5.1.3.6 | bis:DXK01_018765 or deo:CAY53_10930 | -
Beta-Fructofuranosidase | 6-Phosphosucrose + H2O <-> D-glucose-6-phosphate + D-Fructose | cytosol | 3.2.1.26 | afl:Aflv_2783 or bcel:BcellWH2_01342 or mil:ML5_4286 | -
1,4-alpha-D-Glucan:orthophosphate alpha-D-glucosyltransferase | Amylose + Glucose-1-phosphate <-> Phosphate + Starch | cytosol | 2.4.1.1 | ttz:FHG85_03040 or bcel:BcellWH2_01266 or scd:Spica_0085 or bcel:BcellWH2_01613 or theu:HPC62_18380 or bcel:BcellWH2_05199 | -
Ctp:Alpha-D-Glucose-1-Phosphate Cytidylyltransferase | CTP + Glucose-1-phosphate <-> CDP-glucose + PPi | cytosol | 2.7.7.33 | bfg:BF638R_0779 or bfb:VU15_11525 | -
beta-D-Glucose 1-phosphate 1,6-phosphomutase | beta-D-Glucose 1-phosphate <-> beta-D-Glucose 6-phosphate | cytosol | 5.4.2.6 | bzg:C4H11_02055 or dys:G7050_16085 | -
Udp-Glucuronate Decarboxylase | H+ + UDPglucuronate -> UDP-xylose + CO2 | cytosol | 4.1.1.35 | bcel:BcellWH2_00431 | -